ethanol degradation III in Roseicyclus elongatus
Subsystem of Roseibacterium-elongatum (paromita98/RECONSTRUCTION-OF-GENOME-SCALE-METABOLIC-MODEL), a genome-scale metabolic model of Roseicyclus elongatus. It holds 26 reactions and 14 genes.

1. 2,5-dioxopentanoate:NADP+ 5-oxidoreductase, EC 1.2.1.3, 1.1.1.70
   H2O + NADP + 2,5-Dioxopentanoate <-> 2 H+ + 2-Oxoglutarate + NADPH  (cytosol)
   Genes: NZ_CP004372_1_1262271_1260901 or NZ_CP004372_1_2198519_2197092 or NZ_CP004372_1_3537424_3536006 or NZ_CP004372_1_561584_560139 or NZ_CP004372_1_776110_774680
   KEGG R00264; MetaNetX MNXR106443

2. Acetaldehyde:NAD+ oxidoreductase, EC 1.2.1.3, 1.1.1.70
   H2O + NAD + Acetaldehyde -> 2 H+ + NADH + Acetate  (cytosol)
   Genes: NZ_CP004372_1_1262271_1260901 or NZ_CP004372_1_1632638_1631514 or NZ_CP004372_1_2198519_2197092 or NZ_CP004372_1_3537424_3536006 or NZ_CP004372_1_561584_560139 or NZ_CP004372_1_776110_774680
   KEGG R00710; MetaNetX MNXR95749

3. Acetate:CoA ligase (AMP-forming), EC 6.2.1.1
   ATP + CoA + Acetate -> PPi + H+ + AMP + Acetyl-CoA  (cytosol)
   Genes: NZ_CP004372_1_2118668_2117061 or NZ_CP004372_1_3227041_3228984 or NZ_CP004372_1_3516932_3515064 or NZ_CP004372_1_549935_551833
   KEGG R00235; MetaNetX MNXR95413

4. ATP:acetate adenylyltransferase, EC 6.2.1.1
   ATP + Acetate -> PPi + Acetyl adenylate  (cytosol)
   Genes: NZ_CP004372_1_2118668_2117061 or NZ_CP004372_1_3227041_3228984 or NZ_CP004372_1_3516932_3515064 or NZ_CP004372_1_549935_551833
   KEGG R00316; MetaNetX MNXR105307

5. acetyl adenylate:CoA acetyltransferase, EC 6.2.1.1
   CoA + Acetyl adenylate -> H+ + AMP + Acetyl-CoA  (cytosol)
   Genes: NZ_CP004372_1_2118668_2117061 or NZ_CP004372_1_3227041_3228984 or NZ_CP004372_1_3516932_3515064 or NZ_CP004372_1_549935_551833
   KEGG R00236; MetaNetX MNXR105304

6. 3-aminopropanal:NAD+ oxidoreductase, EC 1.2.1.3, 1.1.1.70
   2 H+ + NADH + beta-Alanine <-> H2O + NAD + 3-Aminopropanal  (cytosol)
   Genes: NZ_CP004372_1_1262271_1260901 or NZ_CP004372_1_1632638_1631514 or NZ_CP004372_1_2198519_2197092 or NZ_CP004372_1_3537424_3536006 or NZ_CP004372_1_561584_560139 or NZ_CP004372_1_776110_774680
   KEGG R00904; MetaNetX MNXR95748

7. D-Glyceraldehyde:NAD+ oxidoreductase, EC 1.2.1.3, 1.1.1.70
   H2O + NAD + D-Glyceraldehyde -> 2 H+ + NADH + Glycerate  (cytosol)
   Genes: NZ_CP004372_1_1262271_1260901 or NZ_CP004372_1_2198519_2197092 or NZ_CP004372_1_3537424_3536006 or NZ_CP004372_1_561584_560139 or NZ_CP004372_1_776110_774680
   KEGG R01752; MetaNetX MNXR100310

8. 4-Aminobutyraldehyde:NAD+ oxidoreductase, EC 1.2.1.3, 1.1.1.70
   H2O + NADP + 4-Aminobutanal -> 2 H+ + NADPH + GABA  (cytosol)
   Genes: NZ_CP004372_1_1262271_1260901 or NZ_CP004372_1_2198519_2197092 or NZ_CP004372_1_3537424_3536006 or NZ_CP004372_1_561584_560139 or NZ_CP004372_1_776110_774680
   KEGG R01986; MetaNetX MNXR94991

9. 4-aminobutanal:NAD+ 1-oxidoreductase, EC 1.2.1.3, 1.1.1.70
   H2O + NAD + 4-Aminobutanal -> 2 H+ + NADH + GABA  (cytosol)
   Genes: NZ_CP004372_1_1262271_1260901 or NZ_CP004372_1_2198519_2197092 or NZ_CP004372_1_3537424_3536006 or NZ_CP004372_1_561584_560139 or NZ_CP004372_1_776110_774680
   KEGG R02549; MetaNetX MNXR95191

10. Indole-3-acetaldehyde:NAD+ oxidoreductase, EC 1.2.1.3, 1.1.1.70
   H2O + NAD + Indoleacetaldehyde <-> 2 H+ + NADH + Indoleacetate  (cytosol)
   Genes: NZ_CP004372_1_1262271_1260901 or NZ_CP004372_1_2198519_2197092 or NZ_CP004372_1_3537424_3536006 or NZ_CP004372_1_561584_560139 or NZ_CP004372_1_776110_774680
   KEGG R02678; MetaNetX MNXR95744

11. 2-Propyn-1-al:NAD+ oxidoreductase, EC 1.2.1.3, 1.1.1.70
   H2O + NAD + 2-Propyn-1-al <-> 2 H+ + NADH + Propynoate  (cytosol)
   Genes: NZ_CP004372_1_1262271_1260901 or NZ_CP004372_1_2198519_2197092 or NZ_CP004372_1_3537424_3536006 or NZ_CP004372_1_561584_560139 or NZ_CP004372_1_776110_774680
   KEGG R02940; MetaNetX MNXR107839

12. D-Glucuronolactone:NAD+ oxidoreductase, EC 1.2.1.3, 1.1.1.70
   2 H2O + NAD + Glucurone -> 3 H+ + NADH + D-Glucarate  (cytosol)
   Genes: NZ_CP004372_1_1262271_1260901 or NZ_CP004372_1_2198519_2197092 or NZ_CP004372_1_3537424_3536006 or NZ_CP004372_1_561584_560139 or NZ_CP004372_1_776110_774680
   KEGG R02957; MetaNetX MNXR95753

13. 4-Trimethylammoniobutanal:NAD+ 1-oxidoreductase, EC 1.2.1.47
   H2O + NAD + 4-Trimethylammoniobutanal <-> 2 H+ + NADH + gamma-butyrobetaine  (cytosol)
   Genes: NZ_CP004372_1_1262271_1260901 or NZ_CP004372_1_1632611_1631493 or NZ_CP004372_1_2198498_2197077 or NZ_CP004372_1_3537403_3535997 or NZ_CP004372_1_561584_560139 or NZ_CP004372_1_776110_774680
   KEGG R03283; MetaNetX MNXR108074

14. 3,4-Dihydroxyphenylacetaldehyde:NAD+ oxidoreductase, EC 1.2.1.3, 1.1.1.70
   H2O + NAD + Protocatechuatealdehyde <-> 2 H+ + NADH + Homoprotocatechuate  (cytosol)
   Genes: NZ_CP004372_1_1262271_1260901 or NZ_CP004372_1_1632638_1631514 or NZ_CP004372_1_2198519_2197092 or NZ_CP004372_1_3537424_3536006 or NZ_CP004372_1_561590_560148 or NZ_CP004372_1_776110_774680
   KEGG R03300; MetaNetX MNXR94831

15. (S)-Methylmalonate semialdehyde:NAD+ oxidoreductase, EC 1.2.1.3, 1.1.1.70
   H2O + NAD + 3-Oxo-2-methylpropanoate <-> 2 H+ + NADH + Methylmalonate  (cytosol)
   Genes: NZ_CP004372_1_1262271_1260901 or NZ_CP004372_1_2198519_2197092 or NZ_CP004372_1_3537424_3536006 or NZ_CP004372_1_561584_560139 or NZ_CP004372_1_776110_774680

16. Imidazole acetaldehyde:NAD+ oxidoreductase, EC 1.2.1.3, 1.1.1.70
   H2O + NAD + Imidazole acetaldehyde <-> 2 H+ + NADH + 4-Imidazoleacetate  (cytosol)
   Genes: NZ_CP004372_1_1262271_1260901 or NZ_CP004372_1_2198519_2197092 or NZ_CP004372_1_3537424_3536006 or NZ_CP004372_1_561584_560139 or NZ_CP004372_1_776110_774680
   KEGG R04065; MetaNetX MNXR95745

17. 3alpha,7alpha-Dihydroxy-5beta-cholestan-26-al:NAD+ oxidoreductase, EC 1.2.1.3, 1.1.1.70
   H2O + NAD + 3alpha,7alpha-Dihydroxy-5beta-cholestan-26-al <-> 2 H+ + NADH + 3alpha,7alpha-Dihydroxy-5beta-cholestanate  (cytosol)
   Genes: NZ_CP004372_1_1262271_1260901 or NZ_CP004372_1_2198519_2197092 or NZ_CP004372_1_3537424_3536006 or NZ_CP004372_1_561584_560139 or NZ_CP004372_1_776110_774680
   KEGG R04506; MetaNetX MNXR108934

18. 3,4-Dihydroxymandelaldehyde:NAD+ oxidoreductase, EC 1.2.1.3, 1.1.1.70
   H2O + NAD + 3,4-Dihydroxymandelaldehyde <-> 2 H+ + NADH + Dihydroxymandelic acid  (cytosol)
   Genes: NZ_CP004372_1_1262271_1260901 or NZ_CP004372_1_1632638_1631514 or NZ_CP004372_1_2198519_2197092 or NZ_CP004372_1_3537424_3536006 or NZ_CP004372_1_561584_560139 or NZ_CP004372_1_776110_774680
   KEGG R04882; MetaNetX MNXR109188

19. 3-Methoxy-4-hydroxyphenylglycolaldehyde:NAD+ oxidoreductase, EC 1.2.1.3, 1.1.1.70
   H2O + NAD + 3-Methoxy-4-hydroxyphenylglycolaldehyde <-> 2 H+ + NADH + Vanillylmandelic acid  (cytosol)
   Genes: NZ_CP004372_1_1262271_1260901 or NZ_CP004372_1_1632638_1631514 or NZ_CP004372_1_2198519_2197092 or NZ_CP004372_1_3537424_3536006 or NZ_CP004372_1_561584_560139 or NZ_CP004372_1_776110_774680
   KEGG R04891; MetaNetX MNXR109196

20. 5-Hydroxyindoleacetaldehyde:NAD+ oxidoreductase, EC 1.2.1.3, 1.1.1.70
   H2O + NAD + 5-Hydroxyindoleacetaldehyde <-> 2 H+ + NADH + 5-Hydroxyindoleacetate  (cytosol)
   Genes: NZ_CP004372_1_1262271_1260901 or NZ_CP004372_1_2198519_2197092 or NZ_CP004372_1_3537424_3536006 or NZ_CP004372_1_561584_560139 or NZ_CP004372_1_776110_774680
   KEGG R04903; MetaNetX MNXR109205

21. N4-Acetylaminobutanal:NAD+ oxidoreductase, EC 1.2.1.3, 1.1.1.70
   H2O + NAD + N4-Acetylaminobutanal <-> 2 H+ + NADH + 4-Acetamidobutanoate  (cytosol)
   Genes: NZ_CP004372_1_1262271_1260901 or NZ_CP004372_1_2198519_2197092 or NZ_CP004372_1_3537424_3536006 or NZ_CP004372_1_561584_560139 or NZ_CP004372_1_776110_774680
   KEGG R05050; MetaNetX MNXR101805

22. Chloroacetaldehyde:NAD+ oxidoreductase, EC 1.2.1.3, 1.1.1.70
   H2O + NAD + 2-Chloroethanal <-> 2 H+ + NADH + Chloroacetic acid  (cytosol)
   Genes: NZ_CP004372_1_1262271_1260901 or NZ_CP004372_1_2198519_2197092 or NZ_CP004372_1_3537424_3536006 or NZ_CP004372_1_561584_560139 or NZ_CP004372_1_776110_774680
   KEGG R05286; MetaNetX MNXR109457

23. Aldehyde:NAD+ oxidoreductase, EC 1.2.1.3, 1.1.1.70
   H2O + NAD + Perillaldehyde <-> 2 H+ + NADH + Perillic acid  (cytosol)
   Genes: NZ_CP004372_1_1262271_1260901 or NZ_CP004372_1_2198519_2197092 or NZ_CP004372_1_3537424_3536006 or NZ_CP004372_1_561584_560139 or NZ_CP004372_1_776110_774680
   KEGG R06366; MetaNetX MNXR110183

24. 1-octanal dehydrogenase (NAD+), EC 1.2.1.3, 1.1.1.70
   H2O + NAD + octanal <-> 2 H+ + NADH + octanoate  (cytosol)
   Genes: NZ_CP004372_1_1262271_1260901 or NZ_CP004372_1_2198519_2197092 or NZ_CP004372_1_3537424_3536006 or NZ_CP004372_1_561584_560139 or NZ_CP004372_1_776110_774680
   MetaNetX MNXR95760

25. fatty aldehyde dehydrogenase, EC 1.2.1.3, 1.1.1.70
   H2O + NAD + 1-Octanal <-> 2 H+ + NADH + octanoate  (cytosol)
   Genes: NZ_CP004372_1_1262271_1260901 or NZ_CP004372_1_2198519_2197092 or NZ_CP004372_1_3537424_3536006 or NZ_CP004372_1_561584_560139 or NZ_CP004372_1_776110_774680

26. 3-Butyn-1-al:NAD+ oxidoreductase, EC 1.2.1.3, 1.1.1.70
   H2O + NAD + 3-Butyn-1-al <-> 2 H+ + NADH + 3-Butynoate  (cytosol)
   Genes: NZ_CP004372_1_1262271_1260901 or NZ_CP004372_1_2198519_2197092 or NZ_CP004372_1_3537424_3536006 or NZ_CP004372_1_561584_560139 or NZ_CP004372_1_776110_774680